A KEGG organism pathway
Organism: Xanthomonas citri subsp. citri Aw12879 (Prokaryotes > Bacteria > other Gammaproteobacteria > Xanthomonas)
The steps and any description are KEGG's general ones. This genome's genes are matched to them by orthology.

Reactions
L-Asparagine => L-Aspartate. L-Asparagine + H2O <=> L-Aspartate + Ammonia (R00485, EC 3.5.1.1). Catalysed by L-asparaginase: ansB (XCAW_03650); L-asparaginase / beta-aspartyl-peptidase: XCAW_00647.
3-Cyano-L-alanine => gamma-Glutamyl-beta-cyanoalanine. 3-Cyano-L-alanine + L-Glutamate <=> gamma-Glutamyl-beta-cyanoalanine + H2O (R03970, EC 2.3.2.2). Catalysed by gamma-glutamyltranspeptidase / glutathione hydrolase: ggt (XCAW_02200), ggt (XCAW_04144).
3-Aminopropiononitrile => gamma-Glutamyl-beta-aminopropiononitrile. 3-Aminopropiononitrile + L-Glutamate <=> gamma-Glutamyl-beta-aminopropiononitrile + H2O (R03971, EC 2.3.2.2). Catalysed by gamma-glutamyltranspeptidase / glutathione hydrolase: ggt.
Dhurrin => (S)-4-Hydroxymandelonitrile. Dhurrin + H2O <=> (S)-4-Hydroxymandelonitrile + beta-D-Glucose (R10035, EC 3.2.1.21). Catalysed by beta-glucosidase: bglX (XCAW_00064), bglX (XCAW_02612), bglX (XCAW_02895), bglX (XCAW_03363), bglX (XCAW_04631).
Glycine <=> L-Serine. 5,10-Methylenetetrahydrofolate + Glycine + H2O <=> Tetrahydrofolate + L-Serine (R00945, EC 2.1.2.1). Catalysed by glycine hydroxymethyltransferase: glyA (XCAW_03839).
Prunasin => Mandelonitrile. Prunasin + H2O <=> Mandelonitrile + D-Glucose (R02558, EC 3.2.1.21). Catalysed by beta-glucosidase: bglX.
Amygdalin => Prunasin. Prunasin + D-Glucose <=> Amygdalin + H2O (R02985, EC 3.2.1.21). Catalysed by beta-glucosidase: bglX.
Lotaustralin => (2R)-2-Hydroxy-2-methylbutanenitrile. Lotaustralin + H2O <=> (2R)-2-Hydroxy-2-methylbutanenitrile + beta-D-Glucose (R10039, EC 3.2.1.21). Catalysed by beta-glucosidase: bglX.
Linamarin => Acetone cyanohydrin. Linamarin + H2O <=> Acetone cyanohydrin + beta-D-Glucose (R10040, EC 3.2.1.21). Catalysed by beta-glucosidase: bglX.

Name of this pathway: Cyanoamino acid metabolism - Xanthomonas citri subsp. citri Aw12879
KEGG pathway xci00460
Class: Metabolism > Metabolism of other amino acids
